One subsystem of Generated by homology with MetaCyc database (JunGeng/Microbiota-D3), a genome-scale metabolic model of Ruminococcus bromii: 6 reactions and 7 genes.

1. fructose-bisphosphate aldolase;fructose-1,6-bisphosphate aldolase;D-fructose-1,6-bisphosphate D-glyceraldehyde-3-phosphate-lyase (glycerone-phosphate-forming);fructose bisphosphate aldolase;D-fructose 1,6-bisphosphate aldolase, EC 4.1.2.13
   beta-D-fructose 1,6-bisphosphate ⇌ glycerone phosphate + D-glyceraldehyde 3-phosphate  (system)
   Genes: WP_092978999.1

2. transketolase;D-fructose 6-phosphate:D-glyceraldehyde-3-phosphate glycolaldehydetransferase, EC 2.2.1.1
   D-erythrose 4-phosphate + D-xylulose 5-phosphate ⇌ beta-D-fructofuranose 6-phosphate + D-glyceraldehyde 3-phosphate  (system)
   Genes: WP_092975270.1

3. 6-phosphofructokinase;6-phosphofructose kinase, EC 2.7.1.11
   ATP + beta-D-fructofuranose 6-phosphate → ADP + beta-D-fructose 1,6-bisphosphate + H+  (system)
   Genes: WP_092973905.1 or WP_092973930.1 or WP_092978154.1

4. transketolase;sedoheptulose-7-phosphate:D-glyceraldehyde-3-phosphate glycoaldehyde transferase, EC 2.2.1.1
   Sedoheptulose7-phosphate + D-glyceraldehyde 3-phosphate ⇌ ribose-5-phosphate + D-xylulose 5-phosphate  (system)
   Genes: WP_092975270.1

5. ribose-5-phosphate isomerase;ribose-5-phosphate isomerase A;ribose 5-phosphate isomerase, EC 5.3.1.6
   ribose-5-phosphate ⇌ D-ribulose 5-phosphate  (system)
   Genes: WP_092974471.1

6. ribulose-phosphate 3-epimerase;ribulose phosphate 3-epimerase;pentose-5-phosphate 3-epimerase, EC 5.1.3.1
   D-ribulose 5-phosphate ⇌ D-xylulose 5-phosphate  (system)
   Genes: WP_092977954.1

Genes: WP_092978999.1, WP_092973905.1, WP_092973930.1, WP_092978154.1, WP_092975270.1, WP_092977954.1, WP_092974471.1

Subsystem: formaldehyde assimilation II (assimilatory RuMP Cycle)